2014_05_05_model (marichards/methanococcus): Pantothenate and CoA biosynthesis
Organism: Methanococcus maripaludis S2
11 reactions and 9 genes.
The model file names no subsystems; reactions are grouped by the subsystem or pathway that their identifiers have in BiGG, VMH, KEGG or MetaCyc, so a group may be only a fragment of its pathway.

reaction | equation | compartment | EC | gene rule | PMID
rxn12510_c0: ATP:pantothenate 4'-phosphotransferase | ATP + PAN ⇌ ADP + 4-phosphopantothenate | cytosol | 2.7.1.33 | fig|267377.1.peg.398 | -
rxn09177_c0: phosphopantothenate-cysteine ligase | CTP + L-Cysteine + 4-phosphopantothenate → CMP + PPi + R-4'-Phosphopantothenoyl-L-cysteine | cytosol | 6.3.2.5 | fig|267377.1.peg.204 or fig|267377.1.peg.1606 | -
rxn02341_c0: N-[(R)-4'-Phosphopantothenoyl]-L-cysteine carboxy-lyase | H + R-4'-Phosphopantothenoyl-L-cysteine → CO2 + Phosphopantetheine | cytosol | 4.1.1.36 | (fig|267377.1.peg.204 or fig|267377.1.peg.1606) and (fig|267377.1.peg.204 or fig|267377.1.peg.1606) | -
rxn02175_c0: ATP:pantetheine-4'-phosphate adenylyltransferase | ATP + Phosphopantetheine ⇌ PPi + Dephospho-CoA | cytosol | 2.7.7.3 | fig|267377.1.peg.1093 | -
rxn00100_c0: ATP:dephospho-CoA 3'-phosphotransferase | ATP + Dephospho-CoA → CoA + ADP | cytosol | 2.7.1.24 | fig|267377.1.peg.1071 or fig|267377.1.peg.1282 | -
rxn12512_c0: (R)-4'-Phosphopantothenate:L-cysteine ligase | ATP + L-Cysteine + 4-phosphopantothenate → PPi + R-4'-Phosphopantothenoyl-L-cysteine + AMP | cytosol | 6.3.2.5, 6.3.2.51 | fig|267377.1.peg.204 or fig|267377.1.peg.1606 | -
rxn02186_c0: 2,3-Dihydroxy-3-methylbutanoate:NADP+ oxidoreductase (isomerizing) | H + NADPH + ALCTT ⇌ NADP + 2_3-Dihydroxy-isovalerate | cytosol | 1.1.1.86 | fig|267377.1.peg.654 | -
rxn00898_c0: 2,3-Dihydroxy-3-methylbutanoate hydro-lyase | 2_3-Dihydroxy-isovalerate → H2O + 3-Methyl-2-oxobutanoate | cytosol | 4.2.1.9 | fig|267377.1.peg.318 | -
rxn00912_c0: 5,10-Methylenetetrahydrofolate:3-methyl-2-oxobutanoate | H2O + 3-Methyl-2-oxobutanoate + 5-10-Methylenetetrahydrofolate → 2-Dehydropantoate + Tetrahydrofolate | cytosol | 2.1.2.11 | unknown gene | -
rxn01790_c0: (R)-Pantoate:NADP+ 2-oxidoreductase | NADP + Pantoate ⇌ H + NADPH + 2-Dehydropantoate | cytosol | 1.1.1.169 | fig|267377.1.peg.672 or fig|267377.1.peg.654 | -
rxn06023_c0: CoA:apo-[acyl-carrier-protein] pantetheinephosphotransferase | CoA + apo-ACP → ACP + Adenosine_3-5-bisphosphate | cytosol | 2.7.8.-, 2.7.8.7 | unknown gene | -

Genes: fig|267377.1.peg.1071, fig|267377.1.peg.1282, fig|267377.1.peg.204, fig|267377.1.peg.1606, fig|267377.1.peg.318, fig|267377.1.peg.398, fig|267377.1.peg.654, fig|267377.1.peg.1093, fig|267377.1.peg.672